Cardiolipin Biosynthesis CL(i-12:0/a-13:0/i-13:0/i-18:0)[rac] (SMP0357012)

Organism: Homo sapiens
Category: Metabolite Pathway / Metabolic

Description:
Cardiolipin (CL) is an important component of the inner mitochondrial membrane where it constitutes about 20% of the total lipid composition. It is essential for the optimal function of numerous enzymes that are involved in mitochondrial energy metabolism (Wikipedia). Cardiolipin biosynthesis occurs mainly in the mitochondria, but there also exists an alternative synthesis route for CDP-diacylglycerol that takes place in the endoplasmic reticulum. This second route may supplement this pathway. All membrane-localized enzymes are coloured dark green in the image. First, dihydroxyacetone phosphate (or glycerone phosphate) from glycolysis is used by the cytosolic enzyme glycerol-3-phosphate dehydrogenase [NAD(+)] to synthesize sn-glycerol 3-phosphate. Second, the mitochondrial outer membrane enzyme glycerol-3-phosphate acyltransferase esterifies an acyl-group to the sn-1 position of sn-glycerol 3-phosphate to form 1-acyl-sn-glycerol 3-phosphate (lysophosphatidic acid or LPA). Third, the enzyme 1-acyl-sn-glycerol-3-phosphate acyltransferase converts LPA into phosphatidic acid (PA or 1,2-diacyl-sn-glycerol 3-phosphate) by esterifying an acyl-group to the sn-2 position of the glycerol backbone. PA is then transferred to the inner mitochondrial membrane to continue cardiolipin synthesis. Fourth, magnesium-dependent phosphatidate cytidylyltransferase catalyzes the conversion of PA into CDP-diacylglycerol. Fifth, CDP-diacylglycerol--glycerol-3-phosphate 3-phosphatidyltransferase synthesizes phosphatidylglycerophosphate (PGP). Sixth, phosphatidylglycerophosphatase and protein-tyrosine phosphatase dephosphorylates PGP to form phosphatidylglycerol (PG). Last, cardiolipin synthase catalyzes the synthesis of cardiolipin by transferring a phosphatidyl group from a second CDP-diacylglycerol to PG. It requires a divalent metal cation cofactor.

Proteins:
Glycerol-3-phosphate dehydrogenase [NAD(+)], cytoplasmic (GPD1, P21695); 1-Acyl-sn-glycerol-3-phosphate acyltransferase epsilon (AGPAT5, Q9NUQ2); Phosphatidate cytidylyltransferase 2 (CDS2, O95674); CDP-diacylglycerol--glycerol-3-phosphate 3-phosphatidyltransferase, mitochondrial (PGS1, Q32NB8); Phosphatidylglycerophosphatase and protein-tyrosine phosphatase 1 (PTPMT1, Q8WUK0); Cardiolipin synthase (CRLS1, Q9UJA2); Glycerol-3-phosphate acyltransferase

Genes in the diagram:
GPAM

Metabolites:
Anteisotridecanoyl-CoA; CDP-DG(i-12:0/a-13:0); CDP-DG(i-13:0/i-18:0); Coenzyme A; Cytidine monophosphate; Cytidine triphosphate; Dihydroxyacetone phosphate; Glycerol 3-phosphate; Hydrogen Ion; Isododecanoyl-CoA; LysoPA(i-12:0/0:0); NAD; NADH; PA(i-12:0/a-13:0); PG(16:0/16:0); PGP(i-12:0/a-13:0); Phosphate; Pyrophosphate; Water

Reactions among these elements:
1. Dihydroxyacetone phosphate + NADH => Glycerol 3-phosphate + NAD; enzyme: Glycerol-3-phosphate dehydrogenase [NAD(+)], cytoplasmic (GPD1)
2. Isododecanoyl-CoA + Glycerol 3-phosphate => Coenzyme A + LysoPA(i-12:0/0:0); enzyme: Glycerol-3-phosphate acyltransferase (GPAM)
3. LysoPA(i-12:0/0:0) + Anteisotridecanoyl-CoA => PA(i-12:0/a-13:0) + Coenzyme A; enzyme: 1-Acyl-sn-glycerol-3-phosphate acyltransferase epsilon (AGPAT5)
4. Cytidine triphosphate + PA(i-12:0/a-13:0) => Pyrophosphate + CDP-DG(i-12:0/a-13:0); enzyme: Phosphatidate cytidylyltransferase 2 (CDS2)
5. CDP-DG(i-12:0/a-13:0) + Glycerol 3-phosphate => PGP(i-12:0/a-13:0) + Cytidine monophosphate; enzyme: CDP-diacylglycerol--glycerol-3-phosphate 3-phosphatidyltransferase, mitochondrial (PGS1)

References:
PMID 16678169, PMID 21173190, PMID 22409430, PMID 16460752, PMID 24549054, PMID 7772607, PMID 14702039, PMID 17974005